# Flagellar assembly - Paracoccus sp. AK26
KEGG pathway paak02040
Organism: Paracoccus sp. AK26 (Prokaryotes > Bacteria > Alphaproteobacteria > Paracoccus)
Genes are placed on KEGG's reference pathway by orthology. The organism may not use every step.
Class: Cellular Processes > Cell motility

[Genes]
* FIU66_01625: flagellar hook-basal body protein FliE [K02408]
* fliF (FIU66_12125): flagellar M-ring protein FliF [K02409]
* FIU66_08505: flagellar motor switch protein FliG [K02410]
* FIU66_01640: FliI/YscN family ATPase [K02412; EC 7.4.2.8]
* FIU66_13365: hypothetical protein [K02414]
* FIU66_12130: flagellar basal body-associated FliL family protein [K02415]
* FIU66_01595: hypothetical protein [K02415]
* FIU66_03960: FliM/FliN family flagellar motor switch protein [K02416]
* FIU66_12115: FliM/FliN family flagellar motor switch protein [K02417]
* fliP (FIU66_12110): flagellar type III secretion system pore protein FliP [K02419]
* FIU66_01620: flagellar biosynthetic protein FliQ [K02420]
* FIU66_12160: flagellar biosynthetic protein FliR [K02421]
* FIU66_12155: flagellar biosynthesis protein FlhA [K02400]
* FIU66_12165: flagellar biosynthesis protein FlhB [K02401]
* flgA (FIU66_01605): flagellar basal body P-ring formation protein FlgA [K02386]
* FIU66_01635: FlgB family protein [K02387]
* flgC (FIU66_01630): flagellar basal body rod protein FlgC [K02388]
* FIU66_13370: flagellar basal body rod modification protein [K02389]
* FIU66_01550: flagellar hook-basal body complex protein [K02390]
* FIU66_01615: flagellar hook-basal body complex protein [K02391]
* flgG (FIU66_01610): flagellar basal-body rod protein FlgG [K02392]
* FIU66_01600: flagellar basal body L-ring protein FlgH [K02393]
* FIU66_01565: flagellar basal body P-ring protein FlgI [K02394]
* FIU66_13360: flagellar biosynthesis protein FlgJ [K02395]
* flgK (FIU66_01555): flagellar hook-associated protein FlgK [K02396]
* FIU66_13350: flagellin [K02406]
* motA (FIU66_12145): flagellar motor stator protein MotA [K02556]
* FIU66_08480: peptidoglycan -binding protein [K02557]
* FIU66_01545: chemotaxis protein MotB [K02557]
* rpoD (FIU66_07540): RNA polymerase sigma factor RpoD [K03086]
